Cardiolipin Biosynthesis CL(16:0/i-16:0/19:0/21:0) (SMP0208560)

Organism: Homo sapiens
Category: Metabolite Pathway / Metabolic

Summary
Cardiolipin (CL) is an important component of the inner mitochondrial membrane where it constitutes about 20% of the total lipid composition. It is essential for the optimal function of numerous enzymes that are involved in mitochondrial energy metabolism (Wikipedia). Cardiolipin biosynthesis occurs mainly in the mitochondria, but there also exists an alternative synthesis route for CDP-diacylglycerol that takes place in the endoplasmic reticulum. This second route may supplement this pathway. All membrane-localized enzymes are coloured dark green in the image. First, dihydroxyacetone phosphate (or glycerone phosphate) from glycolysis is used by the cytosolic enzyme glycerol-3-phosphate dehydrogenase [NAD(+)] to synthesize sn-glycerol 3-phosphate. Second, the mitochondrial outer membrane enzyme glycerol-3-phosphate acyltransferase esterifies an acyl-group to the sn-1 position of sn-glycerol 3-phosphate to form 1-acyl-sn-glycerol 3-phosphate (lysophosphatidic acid or LPA). Third, the enzyme 1-acyl-sn-glycerol-3-phosphate acyltransferase converts LPA into phosphatidic acid (PA or 1,2-diacyl-sn-glycerol 3-phosphate) by esterifying an acyl-group to the sn-2 position of the glycerol backbone. PA is then transferred to the inner mitochondrial membrane to continue cardiolipin synthesis. Fourth, magnesium-dependent phosphatidate cytidylyltransferase catalyzes the conversion of PA into CDP-diacylglycerol. Fifth, CDP-diacylglycerol--glycerol-3-phosphate 3-phosphatidyltransferase synthesizes phosphatidylglycerophosphate (PGP). Sixth, phosphatidylglycerophosphatase and protein-tyrosine phosphatase dephosphorylates PGP to form phosphatidylglycerol (PG). Last, cardiolipin synthase catalyzes the synthesis of cardiolipin by transferring a phosphatidyl group from a second CDP-diacylglycerol to PG. It requires a divalent metal cation cofactor.

References
PMID 16678169, PMID 21173190, PMID 22409430, PMID 16460752, PMID 24549054, PMID 7772607, PMID 14702039, PMID 17974005